GCA_000024265.1 (dienerlab/2026_strain_course): L-histidine biosynthesis
Organism: an organism or community that the file does not name
11 reactions and 10 genes.

1. 1-(5-phospho-D-ribosyl)-ATP:diphosphate phospho-alpha-D-ribosyl-transferase, EC 2.4.2.17
   ATP + PRPP → PPi + H+ + Phosphoribosyl-ATP  (cytosol)
   Genes: CP001726_1_1077
   KEGG R01071; MetaNetX MNXR96132

2. Phosphoribosyl-ATP pyrophosphohydrolase, EC 3.6.1.31
   H2O + Phosphoribosyl-ATP → PPi + 2 H+ + Phosphoribosyl-AMP  (cytosol)
   KEGG R04035; MetaNetX MNXR103155

3. 1-(5-phospho-D-ribosyl)-AMP 1,6-hydrolase, EC 3.5.4.19
   H2O + Phosphoribosyl-AMP ⇌ phosphoribosylformiminoaicar-phosphate  (cytosol)
   KEGG R04037; MetaNetX MNXR103154

4. N-(5'-Phospho-D-ribosylformimino)-5-amino-1- (5''-phospho-D-ribosyl)-4-imidazolecarboxamide ketol-isomerase, EC 5.3.1.16
   H+ + phosphoribosylformiminoaicar-phosphate ⇌ phosphoribulosylformimino-AICAR-phosphate  (cytosol)
   Genes: CP001726_1_1082 or CP001726_1_2824 or CP001726_1_2874
   KEGG R04640; MetaNetX MNXR103169

5. Imidazole-glycerol-3-phosphate synthase, EC 4.3.2.10
   2 H+ + L-Glutamate + D-erythro-imidazol-glycerol-phosphate + AICAR ⇌ L-Glutamine + phosphoribulosylformimino-AICAR-phosphate  (cytosol)
   Genes: CP001726_1_1083
   KEGG R04558; MetaNetX MNXR100811

6. L-Histidinol-phosphate phosphohydrolase, EC 3.1.3.15
   H2O + L-histidinol-phosphate → Phosphate + L-Histidinol  (cytosol)
   Genes: CP001726_1_1346 or CP001726_1_145
   KEGG R03013; MetaNetX MNXR100642

7. L-Histidinol:NAD+ oxidoreductase, EC 1.1.1.23
   H2O + 2 NAD + L-Histidinol → 3 H+ + 2 NADH + L-Histidine  (cytosol)
   Genes: CP001726_1_1078
   KEGG R01158; MetaNetX MNXR100587

8. L-Histidinol:NAD+ oxidoreductase, EC 1.1.1.23
   NAD + L-Histidinol ⇌ H+ + NADH + L-Histidinal  (cytosol)
   Genes: CP001726_1_1078
   KEGG R03012; MetaNetX MNXR107887

9. L-Histidinal:NAD+ oxidoreductase, EC 1.1.1.23
   H2O + NAD + L-Histidinal → 2 H+ + NADH + L-Histidine  (cytosol)
   Genes: CP001726_1_1078
   KEGG R01163; MetaNetX MNXR106847

10. 5-Amino-2-oxopentanoate:2-oxoglutarate aminotransferase, EC 2.6.1.9
   2-Oxoglutarate + L-histidinol-phosphate ⇌ L-Glutamate + imidazole acetol-phosphate  (cytosol)
   Genes: CP001726_1_1079
   KEGG R03243; MetaNetX MNXR95852

11. D-erythro-1-(Imidazol-4-yl)glycerol 3-phosphate hydro-lyase, EC 4.2.1.19
   D-erythro-imidazol-glycerol-phosphate → H2O + imidazole acetol-phosphate  (cytosol)
   Genes: CP001726_1_1080
   KEGG R03457; MetaNetX MNXR100813

Genes: CP001726_1_1077, CP001726_1_1078, CP001726_1_1346, CP001726_1_145, CP001726_1_1079, CP001726_1_1080, CP001726_1_1083, CP001726_1_1082, CP001726_1_2824, CP001726_1_2874